# Streptomycin biosynthesis - Streptomyces sp. JL2001
KEGG pathway stjl00521
Organism: Streptomyces sp. JL2001 (Prokaryotes > Bacteria > Actinomycetota > Streptomyces)
Genes are placed on KEGG's reference pathway by orthology. The organism may not use every step.
Only part of this genome's gene assignments is listed here.
Class: Metabolism > Biosynthesis of other secondary metabolites

Reactions:
- dTDP-4-dehydro-beta-L-rhamnose => dTDP-L-rhamnose. dTDP-L-rhamnose + NADP+ <=> dTDP-4-dehydro-beta-L-rhamnose + NADPH + H+ (R02777, EC 1.1.1.133). Catalysed by dTDP-4-dehydrorhamnose reductase: rfbD (ACE1OA_22940).
- D-Glucose 6-phosphate <=> 1D-myo-Inositol 3-phosphate (R07324, EC 5.5.1.4). Catalysed by myo-inositol-1-phosphate synthase: ACE1OA_06465.
- D-Glucose => D-Glucose 6-phosphate. ATP + D-Glucose <=> ADP + D-Glucose 6-phosphate (R00299, EC 2.7.1.2). Catalysed by glucokinase: ACE1OA_07290, ACE1OA_15640, ACE1OA_25380.

Modules complete in this genome:
- dTDP-L-Rha biosynthesis, Glc-1P => dTDP-L-Rha (M00793)
